Cardiolipin Biosynthesis CL(20:5(5Z,8Z,11Z,14Z,17Z)/14:0/22:5(7Z,10Z,13Z,16Z,19Z)/20:3(11Z,14Z,17Z)) (SMP0673131)

Organism: Rattus norvegicus
Category: Metabolite Pathway / Metabolic

Description
Cardiolipin (CL) is an important component of the inner mitochondrial membrane where it constitutes about 20% of the total lipid composition. It is essential for the optimal function of numerous enzymes that are involved in mitochondrial energy metabolism (Wikipedia). Cardiolipin biosynthesis occurs mainly in the mitochondria, but there also exists an alternative synthesis route for CDP-diacylglycerol that takes place in the endoplasmic reticulum. This second route may supplement this pathway. All membrane-localized enzymes are coloured dark green in the image. First, dihydroxyacetone phosphate (or glycerone phosphate) from glycolysis is used by the cytosolic enzyme glycerol-3-phosphate dehydrogenase [NAD(+)] to synthesize sn-glycerol 3-phosphate. Second, the mitochondrial outer membrane enzyme glycerol-3-phosphate acyltransferase esterifies an acyl-group to the sn-1 position of sn-glycerol 3-phosphate to form 1-acyl-sn-glycerol 3-phosphate (lysophosphatidic acid or LPA). Third, the enzyme 1-acyl-sn-glycerol-3-phosphate acyltransferase converts LPA into phosphatidic acid (PA or 1,2-diacyl-sn-glycerol 3-phosphate) by esterifying an acyl-group to the sn-2 position of the glycerol backbone. PA is then transferred to the inner mitochondrial membrane to continue cardiolipin synthesis. Fourth, magnesium-dependent phosphatidate cytidylyltransferase catalyzes the conversion of PA into CDP-diacylglycerol. Fifth, CDP-diacylglycerol--glycerol-3-phosphate 3-phosphatidyltransferase synthesizes phosphatidylglycerophosphate (PGP). Sixth, phosphatidylglycerophosphatase and protein-tyrosine phosphatase dephosphorylates PGP to form phosphatidylglycerol (PG). Last, cardiolipin synthase catalyzes the synthesis of cardiolipin by transferring a phosphatidyl group from a second CDP-diacylglycerol to PG. It requires a divalent metal cation cofactor.

References
PMID 15057822, PMID 22673903, PMID 15489334, PMID 15632090